One subsystem of blankName (saracardoso/Metabolic_Models), a genome-scale metabolic model of Homo sapiens: 19 reactions and 15 genes.

reaction | equation | compartment | EC | gene rule | PMID
MAR04715 | ATP + pantetheine => ADP + H+ + phosphopantetheine | mitochondria | 2.7.1.33, 2.7.1.34 | PANK3 or PANK2 or PANK1 or PANK4 | 13163064, 15105273, 15659606
MAR04734 | ATP + H+ + phosphopantetheine => dephospho-CoA + PPi | mitochondria | 2.7.7.3 | COASY | 11923312, 11994049, 13163064, 15893380
MAR04058 | ATP + dephospho-CoA => ADP + CoA + H+ | mitochondria | 2.7.1.24 | COASY | 11923312, 11994049, 13163064, 15893380
MAR04731 | (R)-4-phosphopantothenoyl-cysteine + ADP + H+ => ATP + N-pantothenoylcysteine | mitochondria | 2.7.1.33 | PANK3 or PANK2 or PANK1 or PANK4 | 10625688, 13630913, 15105273, 15659606, 16040613 Closed in the default model.
MAR04733 | (R)-4-phosphopantothenoyl-cysteine + H+ => CO2 + phosphopantetheine | mitochondria | 4.1.1.36 | PPCDC | 11923312, 13630913, 15893380, 4459135, 6061681 Closed in the default model.
MAR07731 | CoA + H2O => dephospho-CoA + Pi | lysosome | 3.1.3.2 | ACP2 | - Closed in the default model.
MAR03871 | ATP + dephospho-CoA => ADP + CoA + H+ | cytosol | 2.7.1.24 | COASY | 11923312, 11994049, 13163064, 15893380
MAR04498 | [ACP] + H2O => apo-[ACP] + H+ + phosphopantetheine | cytosol | 3.1.4.14 | - | 220505, 5671058 Closed in the default model.
MAR04500 | apo-[ACP] + CoA => [ACP] + H+ + PAP | cytosol | 2.7.8.- | AASDHPPT | 12815048, 4561013 Closed in the default model.
MAR04727 | ATP + H+ + phosphopantetheine <=> dephospho-CoA + PPi | cytosol | 2.7.7.3 | COASY | 11923312, 11994049, 13163064, 15893380
MAR04732 | dephospho-CoA + H2O => AMP + 2 H+ + phosphopantetheine | cytosol | 3.6.1.9 | ENPP3 or ENPP1 | 11579996, 11946484 Closed in the default model.
MAR08792 | H2O + phosphopantetheine => pantetheine + Pi | cytosol | - | - | - Closed in the default model.
MAR04714 | ATP + pantetheine => ADP + H+ + phosphopantetheine | cytosol | 2.7.1.33, 2.7.1.34 | PANK3 or PANK2 or PANK1 or PANK4 | 13163064, 15105273, 15659606 Closed in the default model.
MAR04717 | H2O + pantetheine => cysteamine + pantothenate | cytosol | 3.5.1.92 | VNN1 or VNN2 | 13163064 Closed in the default model.
MAR04718 | ATP + pantothenate => ADP + D-4-phosphopantothenate + H+ | cytosol | 2.7.1.33 | PANK3 or PANK2 or PANK1 or PANK4 | 10625688, 11923312, 13630913, 15105273, 15659606, 15893380, 16040613, 17242360, 2995137, 2999132, 4337331, 7084227
MAR04723 | CTP + cysteine + D-4-phosphopantothenate => (R)-4-phosphopantothenoyl-cysteine + CMP + H+ + PPi | cytosol | 6.3.2.5 | PPCS | 11923312, 12906824, 15893380
MAR04725 | (R)-4-phosphopantothenoyl-cysteine + H+ => CO2 + phosphopantetheine | cytosol | 4.1.1.36 | PPCDC | 11923312, 13630913, 15893380, 4459135, 6061681
MAR04730 | (R)-4-phosphopantothenoyl-cysteine + ADP + H+ <=> ATP + N-pantothenoylcysteine | cytosol | 2.7.1.33 | PANK3 or PANK2 or PANK1 or PANK4 | 10625688, 13630913, 15105273, 15659606, 16040613
MAR04716 | H+ + N-pantothenoylcysteine => CO2 + pantetheine | cytosol | 4.1.1.30 | GCDH or SYCE2 | 13163064

Subsystem: Pantothenate and CoA biosynthesis